# Cardiolipin Biosynthesis CL(10:0/14:0/a-21:0/a-25:0) (SMP0177652, PW179344)

Organism: Homo sapiens
Category: Metabolite Pathway / Metabolic

## Description
Cardiolipin (CL) is an important component of the inner mitochondrial membrane where it constitutes about 20% of the total lipid composition. It is essential for the optimal function of numerous enzymes that are involved in mitochondrial energy metabolism (Wikipedia). Cardiolipin biosynthesis occurs mainly in the mitochondria, but there also exists an alternative synthesis route for CDP-diacylglycerol that takes place in the endoplasmic reticulum. This second route may supplement this pathway. All membrane-localized enzymes are coloured dark green in the image. First, dihydroxyacetone phosphate (or glycerone phosphate) from glycolysis is used by the cytosolic enzyme glycerol-3-phosphate dehydrogenase [NAD(+)] to synthesize sn-glycerol 3-phosphate. Second, the mitochondrial outer membrane enzyme glycerol-3-phosphate acyltransferase esterifies an acyl-group to the sn-1 position of sn-glycerol 3-phosphate to form 1-acyl-sn-glycerol 3-phosphate (lysophosphatidic acid or LPA). Third, the enzyme 1-acyl-sn-glycerol-3-phosphate acyltransferase converts LPA into phosphatidic acid (PA or 1,2-diacyl-sn-glycerol 3-phosphate) by esterifying an acyl-group to the sn-2 position of the glycerol backbone. PA is then transferred to the inner mitochondrial membrane to continue cardiolipin synthesis. Fourth, magnesium-dependent phosphatidate cytidylyltransferase catalyzes the conversion of PA into CDP-diacylglycerol. Fifth, CDP-diacylglycerol--glycerol-3-phosphate 3-phosphatidyltransferase synthesizes phosphatidylglycerophosphate (PGP). Sixth, phosphatidylglycerophosphatase and protein-tyrosine phosphatase dephosphorylates PGP to form phosphatidylglycerol (PG). Last, cardiolipin synthase catalyzes the synthesis of cardiolipin by transferring a phosphatidyl group from a second CDP-diacylglycerol to PG. It requires a divalent metal cation cofactor.

## Reactions among these elements
1. Dihydroxyacetone phosphate + NADH => Glycerol 3-phosphate + NAD; enzyme: Glycerol-3-phosphate dehydrogenase [NAD(+)], cytoplasmic (GPD1)
2. Decanoyl-CoA + Glycerol 3-phosphate => Coenzyme A + LysoPA(10:0/0:0); enzyme: Glycerol-3-phosphate acyltransferase (GPAM), glycerol-3-phosphate acyltransferase
3. LysoPA(10:0/0:0) + Tetradecanoyl-CoA  => Coenzyme A + PA(10:0/14:0); enzyme: 1-Acyl-sn-glycerol-3-phosphate acyltransferase epsilon

## Proteins
Glycerol-3-phosphate dehydrogenase [NAD(+)], cytoplasmic (GPD1, P21695); 1-Acyl-sn-glycerol-3-phosphate acyltransferase epsilon (AGPAT5, Q9NUQ2); Phosphatidate cytidylyltransferase 2 (CDS2, O95674); CDP-diacylglycerol--glycerol-3-phosphate 3-phosphatidyltransferase, mitochondrial (PGS1, Q32NB8); Phosphatidylglycerophosphatase and protein-tyrosine phosphatase 1 (PTPMT1, Q8WUK0); Cardiolipin synthase (CRLS1, Q9UJA2); Glycerol-3-phosphate acyltransferase

## Genes in the diagram
GPAM

## Metabolites
CDP-DG(10:0/14:0); CDP-DG(a-21:0/a-25:0); Coenzyme A; Cytidine monophosphate; Cytidine triphosphate; Decanoyl-CoA; Dihydroxyacetone phosphate; Glycerol 3-phosphate; Hydrogen Ion; LysoPA(10:0/0:0); NAD; NADH; PA(10:0/14:0); PG(16:0/16:0); PGP(10:0/14:0); Phosphate; Pyrophosphate; Tetradecanoyl-CoA ; Water

## References
PMID 16678169, PMID 21173190, PMID 22409430, PMID 18238778, PMID 24549054, PMID 7772607, PMID 14702039, PMID 17974005